One subsystem of GCA_030296915.1 (dienerlab/2026_strain_course), a genome-scale metabolic model of an organism or community that the file does not name: 3 reactions and 1 gene.

reaction | equation | compartment | EC | gene rule | PMID
NADPH:oxidized-thioredoxin oxidoreductase | H+ + NADPH + trdox => NADP + trdrd | cytosol | 1.8.1.9 | AP028031_1_2310 | -
L-cysteine,glutathione:NADP+ oxidoreductase (disulfide-forming) | NADPH + S-Glutathionyl-L-cysteine => NADP + L-Cysteine + GSH | cytosol | 1.8.1.9 | AP028031_1_2310 | -
methaneselenol:NADP+ oxidoreductase | 2 H+ + 2 NADPH + Methylselenic acid => 2 H2O + 2 NADP + Methaneselenol | cytosol | 1.8.1.9 | AP028031_1_2310 | -

Subsystem: thioredoxin pathway